1496.5993.PATRIC.KEGGprot.bhi (csbl/cdifficile_diet_interactions): beta-Alanine metabolism
Organism: an organism or community that the file does not name
4 reactions and 4 genes.
The model file names no subsystems; reactions are grouped by the subsystem or pathway that their identifiers have in BiGG, VMH, KEGG or MetaCyc, so a group may be only a fragment of its pathway.
The model names genes by KEGG entries, such as cdf:CD630_22060. These are probably homologs, not this organism's own genes.

1. 3-aminopropanal:NAD+ oxidoreductase, EC 1.2.1.-, 1.2.1.19, 1.2.1.3
   3-Aminopropanal + H2O + NAD <=> NADH + 2 H+ + beta-Alanine  (cytosol)
   Genes: cdf:CD630_22060

2. 3-Aminopropanoate:2-oxoglutarate aminotransferase, EC 2.6.1.19, 2.6.1.55
   beta-Alanine + 2-Oxoglutarate <=> 3-Oxopropanoate + L-Glutamate  (cytosol)
   Genes: cdf:CD630_21580

3. Pantoate:Beta-Alanine Ligase (Amp-Forming), EC 6.3.2.1
   Pantoate + ATP + beta-Alanine => PPi + AMP + 2 H+ + PAN  (cytosol)
   Genes: cdf:CD630_15120

4. Propanoyl-Coa:(Acceptor) 2,3-Oxidoreductase, EC 1.3.99.3
   Acrylyl-CoA + FADH2 => FAD + Propionyl-CoA  (cytosol)
   Genes: psyt:DSAG12_01122

Genes: cdf:CD630_21580, cdf:CD630_22060, psyt:DSAG12_01122, cdf:CD630_15120